Metabolic pathways - Actinoallomurus sp. NBC_01490 (part 7 of 10)
KEGG pathway actq01100
Organism: Actinoallomurus sp. NBC_01490 (Prokaryotes > Bacteria > Actinomycetota > Actinoallomurus)
Derived from the reference map by orthology, which does not show that the pathway is active here.

Further reactions:
* Acetoacetyl-CoA <=> (S)-3-Hydroxybutanoyl-CoA. (S)-3-Hydroxybutanoyl-CoA + NADP+ <=> Acetoacetyl-CoA + NADPH + H+ (R01976, EC 1.1.1.157). Catalysed by 3-hydroxybutyryl-CoA dehydrogenase: OG417_09860, OG417_12705, OG417_12710.
* 3-Oxopropanoate <=> beta-Alanine. beta-Alanine + 2-Oxoglutarate <=> 3-Oxopropanoate + L-Glutamate (R00908, EC 2.6.1.19). Catalysed by 4-aminobutyrate aminotransferase: OG417_17160, OG417_35945; 4-aminobutyrate aminotransferase / (S)-3-amino-2-methylpropionate transaminase / 5-aminovalerate transaminase: gabT.
* Propanoyl-CoA <=> 2-Methylacetoacetyl-CoA. Propanoyl-CoA + Acetyl-CoA <=> CoA + 2-Methylacetoacetyl-CoA (R00927, EC 2.3.1.16). Catalysed by acetyl-CoA acyltransferase: OG417_15065, OG417_40415, OG417_46040, OG417_38665.
* Propanoyl-CoA <=> Enzyme N6-(S-propyldihydrolipoyl)lysine. Propanoyl-CoA + Enzyme N6-(dihydrolipoyl)lysine <=> CoA + Enzyme N6-(S-propyldihydrolipoyl)lysine (R10998, EC 2.3.1.168). Catalysed by 2-oxoisovalerate dehydrogenase E2 component (dihydrolipoyl transacylase): OG417_04335, OG417_25360, OG417_32400.
* 2,5-Dichloro-4-oxohex-2-enedioate <=> 2,5-Dichloro-carboxymethylenebut-2-en-4-olide. 2,5-Dichloro-carboxymethylenebut-2-en-4-olide + H2O <=> 2,5-Dichloro-4-oxohex-2-enedioate (R06835, EC 3.1.1.45). Catalysed by carboxymethylenebutenolidase: OG417_27685.
* L-Glutamate <=> L-Glutamine. L-Glutamine + H2O <=> L-Glutamate + Ammonia (R00256, EC 3.5.1.2, 6.3.5.5). Catalysed by carbamoyl-phosphate synthase large subunit: carB; carbamoyl-phosphate synthase small subunit: carA; phosphoribosylformylglycinamidine synthase subunit PurQ / glutaminase: purQ.
* L-Glutamate <=> D-Glutamate (R00260, EC 5.1.1.3). Catalysed by glutamate racemase: murI (OG417_10155).
* 2-Oxoglutarate <=> L-Glutamate. 2 L-Glutamate + NADP+ <=> L-Glutamine + 2-Oxoglutarate + NADPH + H+ (R00114, EC 1.4.1.13). Catalysed by glutamate synthase (NADPH) large chain: gltB; glutamate synthase (NADPH) small chain: OG417_20905.
* L-Glutamate <=> (S)-1-Pyrroline-5-carboxylate. (S)-1-Pyrroline-5-carboxylate + NAD+ + 2 H2O <=> L-Glutamate + NADH + H+ (R00707, EC 1.2.1.88). Catalysed by 1-pyrroline-5-carboxylate dehydrogenase: pruA.
* 2-Oxoglutarate <=> L-Glutamate. L-Glutamate + NAD+ + H2O <=> 2-Oxoglutarate + Ammonia + NADH + H+ (R00243, EC 1.4.1.2, 1.4.1.3). Catalysed by glutamate dehydrogenase (NAD(P)+): OG417_51000; glutamate dehydrogenase: OG417_07665.
* Glyoxylate <=> 2-Hydroxy-3-oxopropanoate. 2 Glyoxylate <=> 2-Hydroxy-3-oxopropanoate + CO2 (R00013, EC 4.1.1.47). Catalysed by tartronate-semialdehyde synthase: gcl (OG417_27660).
* 2-Hydroxy-3-oxopropanoate <=> 2-Dehydro-3-deoxy-D-glucarate. 2-Hydroxy-3-oxopropanoate + Pyruvate <=> 2-Dehydro-3-deoxy-D-glucarate (R03277, EC 4.1.2.20). Catalysed by 2-dehydro-3-deoxyglucarate aldolase: OG417_15800, OG417_32015.
* (4R)-4-Hydroxy-2-oxoglutarate <=> L-erythro-4-Hydroxyglutamate. L-erythro-4-Hydroxyglutamate + 2-Oxoglutarate <=> (4R)-4-Hydroxy-2-oxoglutarate + L-Glutamate (R05052, EC 2.6.1.1). Catalysed by aspartate aminotransferase: OG417_00990, OG417_05320, OG417_19905.
* L-erythro-4-Hydroxyglutamate <=> L-1-Pyrroline-3-hydroxy-5-carboxylate. L-1-Pyrroline-3-hydroxy-5-carboxylate + NAD+ + 2 H2O <=> L-erythro-4-Hydroxyglutamate + NADH + H+ (R04444, EC 1.2.1.88). Catalysed by 1-pyrroline-5-carboxylate dehydrogenase: pruA.
* L-erythro-4-Hydroxyglutamate <=> L-1-Pyrroline-3-hydroxy-5-carboxylate. L-1-Pyrroline-3-hydroxy-5-carboxylate + NADP+ + 2 H2O <=> L-erythro-4-Hydroxyglutamate + NADPH + H+ (R04445, EC 1.2.1.88). Catalysed by 1-pyrroline-5-carboxylate dehydrogenase: pruA.
* L-erythro-4-Hydroxyglutamate <=> L-4-Hydroxyglutamate semialdehyde. L-erythro-4-Hydroxyglutamate + NADH + H+ <=> L-4-Hydroxyglutamate semialdehyde + NAD+ + H2O (R05051, EC 1.2.1.88). Catalysed by 1-pyrroline-5-carboxylate dehydrogenase: pruA.
* Glyoxylate <=> Glycolate. Glycolate + Acceptor <=> Glyoxylate + Reduced acceptor (R00476, EC 1.1.99.14). Catalysed by glycolate dehydrogenase FAD-linked subunit: OG417_18060, OG417_18860; glycolate dehydrogenase FAD-binding subunit: OG417_18055; glycolate dehydrogenase iron-sulfur subunit: OG417_18050.
* Hydroxypyruvate <=> 2-Hydroxy-3-oxopropanoate (R01394, EC 5.3.1.22). Catalysed by hydroxypyruvate isomerase: OG417_11915, OG417_27650.
* Glycine <=> L-Threonine. L-Threonine <=> Glycine + Acetaldehyde (R00751, EC 4.1.2.48). Catalysed by threonine aldolase: OG417_49295.
* Ammonia <=> Carbamoyl phosphate. ATP + Ammonia + HCO3- <=> ADP + Carbamoyl phosphate + H2O (R00150, EC 2.7.2.2). Catalysed by carbamate kinase: OG417_20285.
* L-Aspartate <=> D-Aspartate (R00491, EC 5.1.1.13). Catalysed by aspartate racemase: OG417_19975.
* (S)-Lactate <=> Acetate. (S)-Lactate + Oxygen <=> Acetate + CO2 + H2O (R00319, EC 1.13.12.4). Catalysed by lactate 2-monooxygenase: OG417_32120, OG417_40850.
* Acetate <=> Acetyl adenylate. ATP + Acetate <=> Diphosphate + Acetyl adenylate (R00316, EC 6.2.1.1). Catalysed by acetyl-CoA synthetase: acs, OG417_13435, acsA.
* Acetyl adenylate <=> Acetyl-CoA. Acetyl adenylate + CoA <=> AMP + Acetyl-CoA (R00236, EC 6.2.1.1). Catalysed by acetyl-CoA synthetase: acs, OG417_13435, acsA.
* Acetaldehyde <=> Acetate. Acetaldehyde + NAD+ + H2O <=> Acetate + NADH + H+ (R00710, EC 1.2.1.3). Catalysed by aldehyde dehydrogenase (NAD+): OG417_14520, OG417_32140, OG417_36930, OG417_45840.
* (S)-Lactate <=> (R)-Lactate (R01450, EC 5.1.2.1). Catalysed by lactate racemase: larA (OG417_13235).
* Acetyl phosphate <=> Acetate. Acetyl phosphate + H2O <=> Acetate + Orthophosphate (R00317, EC 3.6.1.7). Catalysed by acylphosphatase: OG417_16840.
* Pyruvate <=> L-Cysteine. L-Cysteine + H2O <=> Hydrogen sulfide + Pyruvate + Ammonia (R00782, EC 4.4.1.13, 4.4.1.28). Catalysed by cysteine-S-conjugate beta-lyase: OG417_53225; L-cysteine desulfidase: OG417_26970.
* L-Cystine <=> Thiocysteine. L-Cystine + H2O <=> Pyruvate + Ammonia + Thiocysteine (R02408, EC 4.4.1.13). Catalysed by cysteine-S-conjugate beta-lyase: OG417_53225.
* L-Cysteate <=> 3-Sulfopyruvate. L-Cysteate + 2-Oxoglutarate <=> 3-Sulfopyruvate + L-Glutamate (R02433, EC 2.6.1.1). Catalysed by aspartate aminotransferase: OG417_00990, OG417_05320, OG417_19905.
* D-Alanine <=> D-Alanyl-D-alanine. ATP + 2 D-Alanine <=> ADP + Orthophosphate + D-Alanyl-D-alanine (R01150, EC 6.3.2.4). Catalysed by D-alanine-D-alanine ligase: OG417_16655, OG417_48865.
* Pyruvate <=> Mercaptopyruvate. Mercaptopyruvate + Thioredoxin <=> Hydrogen sulfide + Pyruvate + Thioredoxin disulfide (R03105, EC 2.8.1.2). Catalysed by thiosulfate/3-mercaptopyruvate sulfurtransferase: OG417_40805, OG417_47085.
* L-Cysteine <=> D-Cysteine (R00903, EC 5.1.1.10). Catalysed by amino-acid racemase: OG417_12930, OG417_34515, OG417_37310.
* Pyruvate <=> Acetate. Pyruvate + Ubiquinone + H2O <=> Acetate + Ubiquinol + CO2 (R03145, EC 1.2.5.1). Catalysed by pyruvate dehydrogenase (quinone): OG417_11375, OG417_32640.
* 3-Sulfinylpyruvate <=> 3-Sulfino-L-alanine. 3-Sulfino-L-alanine + 2-Oxoglutarate <=> 3-Sulfinylpyruvate + L-Glutamate (R02619, EC 2.6.1.1). Catalysed by aspartate aminotransferase: OG417_00990, OG417_05320, OG417_19905.
* L-Cysteine + [Enzyme]-cysteine <=> [Enzyme]-S-sulfanylcysteine. [Enzyme]-cysteine + L-Cysteine <=> [Enzyme]-S-sulfanylcysteine + L-Alanine (R07460, EC 2.8.1.7). Catalysed by cysteine desulfurase: OG417_16130, OG417_19465.
* 3-Sulfino-L-alanine <=> Hypotaurine. 3-Sulfino-L-alanine <=> Hypotaurine + CO2 (R02466, EC 4.1.1.15). Catalysed by glutamate decarboxylase: OG417_06995, OG417_24750.
* Taurine <=> L-Cysteate. L-Cysteate <=> Taurine + CO2 (R01682, EC 4.1.1.15). Catalysed by glutamate decarboxylase: OG417_06995, OG417_24750.
* Mercaptopyruvate <=> L-Cysteine. L-Cysteine + 2-Oxoglutarate <=> Mercaptopyruvate + Glutamate (R00896, EC 2.6.1.1). Catalysed by aspartate aminotransferase: OG417_00990, OG417_05320, OG417_19905.
* Phosphoenolpyruvate <=> Pyruvate. Nucleoside triphosphate + Pyruvate <=> NDP + Phosphoenolpyruvate (R02320, EC 2.7.1.40). Catalysed by pyruvate kinase: pyk.
* Phosphoenolpyruvate <=> Enolpyruvoyl-2-diphospho-5'-guanosine. Phosphoenolpyruvate + GTP <=> Enolpyruvoyl-2-diphospho-5'-guanosine + Diphosphate (R12646, EC 2.7.7.105). Catalysed by 2-phospho-L-lactate/phosphoenolpyruvate guanylyltransferase: cofC.
* Enolpyruvoyl-2-diphospho-5'-guanosine <=> Dehydro coenzyme F420-0. Enolpyruvoyl-2-diphospho-5'-guanosine + 7,8-Didemethyl-8-hydroxy-5-deazariboflavin <=> GMP + Dehydro coenzyme F420-0 (R12648, EC 2.7.8.28). Catalysed by LPPG:FO 2-phospho-L-lactate transferase: cofD.
* Dehydro coenzyme F420-0 <=> Coenzyme F420-0. Coenzyme F420-0 + FMN <=> Dehydro coenzyme F420-0 + Reduced FMN (R12720, EC 1.3.8.17). Catalysed by dehydro coenzyme F420 reductase / coenzyme F420-0:L-glutamate ligase / coenzyme F420-1:gamma-L-glutamate ligase: OG417_07115.
* Oxaloacetate <=> L-Aspartate. L-Aspartate + H2O + Oxygen <=> Oxaloacetate + Ammonia + Hydrogen peroxide (R00357, EC 1.4.3.16). Catalysed by L-aspartate oxidase: OG417_49895.
* Glyoxylate <=> Glycolate. Glycolate + NAD+ <=> Glyoxylate + NADH + H+ (R00717, EC 1.1.1.26). Catalysed by glyoxylate reductase: OG417_16485.
* 2-Oxoglutarate <=> Succinyl-CoA. 2-Oxoglutarate + CoA + NAD+ <=> Succinyl-CoA + CO2 + NADH + H+ (R08549, EC 1.2.1.105). Catalysed by dihydrolipoyl dehydrogenase: lpdA; multifunctional 2-oxoglutarate metabolism enzyme: OG417_14855.
* D-Glutamate <=> D-Glutamine. D-Glutamine + H2O <=> D-Glutamate + Ammonia (R01579, EC 3.5.1.2). Catalysed by phosphoribosylformylglycinamidine synthase subunit PurQ / glutaminase: purQ.
* L-Glutamine <=> D-Glutamine (R00579, EC 5.1.1.10). Catalysed by amino-acid racemase: OG417_12930, OG417_34515, OG417_37310.
* (3S)-Citramalyl-CoA <=> Itaconyl-CoA. (3S)-Citramalyl-CoA <=> Itaconyl-CoA + H2O (R02491, EC 4.2.1.56). Catalysed by itaconyl-CoA hydratase: OG417_30485, OG417_33635.
* (3S)-Citramalyl-CoA <=> (S)-2-Methylmalate. Succinyl-CoA + (S)-2-Methylmalate <=> Succinate + (3S)-Citramalyl-CoA (R03154, EC 2.8.3.22). Catalysed by itaconate CoA-transferase: OG417_39710.
* trans,trans-Farnesyl diphosphate <=> (1E,4S,5E,7R)-Germacra-1(10),5-dien-11-ol. trans,trans-Farnesyl diphosphate + H2O <=> (1E,4S,5E,7R)-Germacra-1(10),5-dien-11-ol + Diphosphate (R07647, EC 4.2.3.22). Catalysed by germacradienol/geosmin synthase: OG417_01085.
* 5'-Methylthioadenosine <=> 5'-S-Methyl-5'-thioinosine. 5'-Methylthioadenosine + H2O <=> 5'-S-Methyl-5'-thioinosine + Ammonia (R09660, EC 3.5.4.31). Catalysed by 5-methylthioadenosine/S-adenosylhomocysteine deaminase: OG417_52330.
* Succinate semialdehyde <=> 2,4-Dihydroxyhept-2-enedioate. Succinate semialdehyde + Pyruvate <=> 2,4-Dihydroxyhept-2-enedioate (R01647, EC 4.1.2.52). Catalysed by 4-hydroxy-2-oxoheptanedioate aldolase: OG417_12785, OG417_22625.
* 2-Hydroxy-2,4-pentadienoate <=> 2-Hydroxy-6-oxonona-2,4-diene-1,9-dioate. 2-Hydroxy-2,4-pentadienoate + Succinate <=> 2-Hydroxy-6-oxonona-2,4-diene-1,9-dioate + H2O (R02603, EC 3.7.1.14). Catalysed by 2-hydroxy-6-oxonona-2,4-dienedioate hydrolase: OG417_12800.
* 2-Hydroxy-2,4-pentadienoate <=> 2-Hydroxy-6-oxo-octa-2,4-dienoate. 2-Hydroxy-6-oxo-octa-2,4-dienoate + H2O <=> 2-Hydroxy-2,4-pentadienoate + Propanoate (R05366, EC 3.7.1.-). Catalysed by 2-hydroxy-6-oxo-octa-2,4-dienoate hydrolase: OG417_51255.
* 2-Methylpropanoyl-CoA <=> 2-Methylprop-2-enoyl-CoA. 2-Methylpropanoyl-CoA + Acceptor <=> 2-Methylprop-2-enoyl-CoA + Reduced acceptor (R02661, EC 1.3.8.5, 1.3.8.7). Catalysed by acyl-CoA dehydrogenase: OG417_21450, OG417_22160, OG417_25895, OG417_30835, OG417_34980, OG417_39315; short-chain 2-methylacyl-CoA dehydrogenase: OG417_06820.
* 2-Methylprop-2-enoyl-CoA <=> (S)-3-Hydroxyisobutyryl-CoA. 2-Methylprop-2-enoyl-CoA + H2O <=> (S)-3-Hydroxyisobutyryl-CoA (R04224, EC 4.2.1.17). Catalysed by enoyl-CoA hydratase: OG417_16040, OG417_42120.
* (S)-3-Hydroxyisobutyrate <=> (S)-Methylmalonate semialdehyde. (S)-3-Hydroxyisobutyrate + NAD+ <=> (S)-Methylmalonate semialdehyde + NADH + H+ (R05066, EC 1.1.1.31). Catalysed by 3-hydroxyisobutyrate dehydrogenase: OG417_00360, OG417_48995.
* (S)-Methylmalonate semialdehyde <=> Propanoyl-CoA. (S)-Methylmalonate semialdehyde + CoA + NAD+ <=> Propanoyl-CoA + CO2 + NADH + H+ (R00935, EC 1.2.1.27). Catalysed by malonate-semialdehyde dehydrogenase (acetylating) / methylmalonate-semialdehyde dehydrogenase: OG417_17165.
* (S)-Methylmalonate semialdehyde <=> Methylmalonate. (S)-Methylmalonate semialdehyde + NAD+ + H2O <=> Methylmalonate + NADH + H+ (R03869, EC 1.2.1.3). Catalysed by aldehyde dehydrogenase (NAD+): OG417_14520, OG417_32140, OG417_36930, OG417_45840.
* (S)-Methylmalonate semialdehyde <=> L-3-Aminoisobutanoate. L-3-Aminoisobutanoate + 2-Oxoglutarate <=> (S)-Methylmalonate semialdehyde + L-Glutamate (R04188, EC 2.6.1.22). Catalysed by 4-aminobutyrate aminotransferase / (S)-3-amino-2-methylpropionate transaminase / 5-aminovalerate transaminase: gabT.
* 2-Methylpropanoyl-CoA <=> [Dihydrolipoyllysine-residue (2-methylpropanoyl)transferase] S-(2-methylpropanoyl)dihydrolipoyllysine. 2-Methylpropanoyl-CoA + Enzyme N6-(dihydrolipoyl)lysine <=> CoA + [Dihydrolipoyllysine-residue (2-methylpropanoyl)transferase] S-(2-methylpropanoyl)dihydrolipoyllysine (R02662, EC 2.3.1.168). Catalysed by 2-oxoisovalerate dehydrogenase E2 component (dihydrolipoyl transacylase): OG417_04335, OG417_25360, OG417_32400.
* Phenylpyruvate <=> 2-Hydroxyphenylacetate. Phenylpyruvate + Oxygen <=> 2-Hydroxyphenylacetate + CO2 (R01372, EC 1.13.11.27). Catalysed by 4-hydroxyphenylpyruvate dioxygenase: hppD.
* 2-Phenylacetamide <=> Phenylacetic acid. 2-Phenylacetamide + H2O <=> Phenylacetic acid + Ammonia (R02540, EC 3.5.1.4). Catalysed by amidase: OG417_00935, OG417_07630, OG417_14465, OG417_18510, OG417_23390, OG417_44085.
* Benzene-1,2,4-triol <=> 2-Maleylacetate. Benzene-1,2,4-triol + Oxygen <=> 2-Maleylacetate (R03891, EC 1.13.11.37). Catalysed by hydroxyquinol 1,2-dioxygenase: OG417_30610.
* Benzene-1,2,4-triol <=> 3-Hydroxy-cis,cis-muconate. Benzene-1,2,4-triol + Oxygen <=> 3-Hydroxy-cis,cis-muconate (R04061, EC 1.13.11.37). Catalysed by hydroxyquinol 1,2-dioxygenase: OG417_30610.
* 2,5-Dihydroxybenzoate <=> Maleylpyruvate. 2,5-Dihydroxybenzoate + Oxygen <=> Maleylpyruvate (R02656, EC 1.13.11.4). Catalysed by gentisate 1,2-dioxygenase: OG417_33220, OG417_51825.
* Maleylpyruvate <=> 3-Fumarylpyruvate (R03868, EC 5.2.1.4). Catalysed by maleylpyruvate isomerase: OG417_11215, OG417_33210.
* 3-Fumarylpyruvate <=> Fumarate + Pyruvate. 3-Fumarylpyruvate + H2O <=> Fumarate + Pyruvate (R01085, EC 3.7.1.5). Catalysed by acylpyruvate hydrolase: OG417_33215.
* L-Phenylalanine <=> 2-Phenylacetamide. L-Phenylalanine + Oxygen <=> 2-Phenylacetamide + CO2 (R00698, EC 1.11.1.21). Catalysed by catalase-peroxidase: katG (OG417_14080).
* L-Phenylalanine <=> Phenethylamine. L-Phenylalanine <=> Phenethylamine + CO2 (R00699, EC 4.1.1.28). Catalysed by aromatic-L-amino-acid/L-tryptophan decarboxylase: OG417_27950, OG417_29015.
* (S)-4-Hydroxymandelate <=> 4-Hydroxyphenylglyoxylate. (S)-4-Hydroxymandelate + Oxygen <=> 4-Hydroxyphenylglyoxylate + Hydrogen peroxide (R06633, EC 1.1.3.46). Catalysed by 4-hydroxymandelate oxidase: OG417_28130, OG417_48895.
* Mandelonitrile <=> Prunasin. Prunasin + H2O <=> Mandelonitrile + D-Glucose (R02558, EC 3.2.1.21). Catalysed by beta-glucosidase: OG417_13875, OG417_16210, OG417_35540, OG417_41795; beta-glucosidase: OG417_00475, OG417_11520, OG417_13880, OG417_17435, OG417_24545, OG417_35465.
* Prunasin <=> Amygdalin. Prunasin + D-Glucose <=> Amygdalin + H2O (R02985, EC 3.2.1.21). Catalysed by beta-glucosidase: OG417_13875, OG417_16210, OG417_35540, OG417_41795; beta-glucosidase: OG417_00475, OG417_11520, OG417_13880, OG417_17435, OG417_24545, OG417_35465.
* Isoquercitrin <=> Rutin. Rutin + H2O <=> Isoquercitrin + beta-L-Rhamnose (R13063, EC 3.2.1.40). Catalysed by alpha-L-rhamnosidase: OG417_21535, OG417_21545, OG417_21550, OG417_21590, OG417_21605, OG417_21615, OG417_31995, OG417_38055, OG417_38060, OG417_38065.
* Quercetin <=> Isoquercitrin. Isoquercitrin + H2O <=> Quercetin + beta-D-Glucose (R13065, EC 3.2.1.21). Catalysed by beta-glucosidase: OG417_13875, OG417_16210, OG417_35540, OG417_41795; beta-glucosidase: OG417_00475, OG417_11520, OG417_13880, OG417_17435, OG417_24545, OG417_35465.
* Feruloyl-CoA <=> 4-Hydroxy-3-methoxyphenyl-beta-hydroxypropanoyl-CoA. Feruloyl-CoA + H2O <=> 4-Hydroxy-3-methoxyphenyl-beta-hydroxypropanoyl-CoA (R05772, EC 4.1.2.61). Catalysed by feruloyl-CoA hydratase/lyase: OG417_26395.
* 4-Hydroxy-3-methoxyphenyl-beta-hydroxypropanoyl-CoA <=> 4-Hydroxy-3-methoxy-benzaldehyde. 4-Hydroxy-3-methoxyphenyl-beta-hydroxypropanoyl-CoA <=> 4-Hydroxy-3-methoxy-benzaldehyde + Acetyl-CoA (R05773, EC 4.1.2.61). Catalysed by feruloyl-CoA hydratase/lyase: OG417_26395.
* Ferulate <=> Feruloyl-CoA. Ferulate + CoA + ATP <=> Feruloyl-CoA + Products of ATP breakdown (R05744, EC 6.2.1.34). Catalysed by trans-feruloyl-CoA synthase: OG417_53495.
* 4-Coumaryl alcohol <=> p-Hydroxyphenyl lignin (R04007, EC 1.11.1.21). Catalysed by catalase-peroxidase: katG.
* Coniferyl alcohol <=> Guaiacyl lignin (R02596, EC 1.11.1.21). Catalysed by catalase-peroxidase: katG.
* Sinapyl alcohol <=> Syringyl lignin (R03919, EC 1.11.1.21). Catalysed by catalase-peroxidase: katG.
* Itaconate <=> Itaconyl-CoA. ATP + Itaconate + CoA <=> ADP + Orthophosphate + Itaconyl-CoA (R02404, EC 6.2.1.5). Catalysed by succinyl-CoA synthetase alpha subunit: sucD; succinyl-CoA synthetase beta subunit: sucC.
* Itaconate <=> Itaconyl-CoA. Succinyl-CoA + Itaconate <=> Succinate + Itaconyl-CoA (R02407, EC 2.8.3.-). Catalysed by itaconate CoA-transferase: OG417_39710.
* 2-Deoxy-5-keto-D-gluconic acid 6-phosphate <=> 2-Deoxy-5-keto-D-gluconic acid. 2-Deoxy-5-keto-D-gluconic acid + ATP <=> 2-Deoxy-5-keto-D-gluconic acid 6-phosphate + ADP (R05661, EC 2.7.1.92). Catalysed by 5-dehydro-2-deoxygluconokinase: iolC (OG417_37330).
* D-Fructose 6-phosphate <=> D-Fructose 1,6-bisphosphate. Diphosphate + D-Fructose 6-phosphate <=> Orthophosphate + D-Fructose 1,6-bisphosphate (R00764, EC 2.7.1.90). Catalysed by ATP-dependent phosphofructokinase / diphosphate-dependent phosphofructokinase: OG417_19640.
* D-Ribulose 5-phosphate <=> D-Ribitol 5-phosphate. D-Ribitol 5-phosphate + NADP+ <=> D-Ribulose 5-phosphate + NADPH + H+ (R01525, EC 1.1.1.405). Catalysed by ribitol-5-phosphate 2-dehydrogenase (NADP+) / D-ribitol-5-phosphate cytidylyltransferase: OG417_06925.
* D-Ribulose 5-phosphate <=> D-Ribulose. ATP + D-Ribulose <=> ADP + D-Ribulose 5-phosphate (R01526, EC 2.7.1.47). Catalysed by D-ribulokinase: OG417_33865.
* GTP <=> Guanosine 3'-diphosphate 5'-triphosphate. ATP + GTP <=> AMP + Guanosine 3'-diphosphate 5'-triphosphate (R00429, EC 2.7.6.5). Catalysed by GTP diphosphokinase / guanosine-3',5'-bis(diphosphate) 3'-diphosphatase: OG417_26930.
* Guanosine 3'-diphosphate 5'-triphosphate <=> Guanosine 3',5'-bis(diphosphate). Guanosine 3'-diphosphate 5'-triphosphate + H2O <=> Guanosine 3',5'-bis(diphosphate) + Orthophosphate (R03409, EC 3.6.1.11, 3.6.1.40). Catalysed by exopolyphosphatase / guanosine-5'-triphosphate,3'-diphosphate pyrophosphatase: OG417_11710, OG417_26770, OG417_43800.
* Guanosine 3',5'-bis(diphosphate) <=> GDP. Guanosine 3',5'-bis(diphosphate) + H2O <=> GDP + Diphosphate (R00336, EC 3.1.7.2). Catalysed by GTP diphosphokinase / guanosine-3',5'-bis(diphosphate) 3'-diphosphatase: OG417_26930.
* GDP <=> GTP. GTP + Pyruvate <=> GDP + Phosphoenolpyruvate (R00430, EC 2.7.1.40). Catalysed by pyruvate kinase: pyk.
* GTP <=> 3',5'-Cyclic GMP. GTP <=> 3',5'-Cyclic GMP + Diphosphate (R00434, EC 4.6.1.1). Catalysed by adenylate cyclase: OG417_06670.
* Guanine <=> GMP. GMP + Diphosphate <=> Guanine + 5-Phospho-alpha-D-ribose 1-diphosphate (R01229, EC 2.4.2.8). Catalysed by hypoxanthine phosphoribosyltransferase: hpt (OG417_50055).
* Xanthine <=> Xanthosine 5'-phosphate. Xanthosine 5'-phosphate + Diphosphate <=> Xanthine + 5-Phospho-alpha-D-ribose 1-diphosphate (R02142, EC 2.4.2.8). Catalysed by hypoxanthine phosphoribosyltransferase: hpt.
* Xanthosine 5'-phosphate <=> Xanthosine. Xanthosine 5'-phosphate + H2O <=> Xanthosine + Orthophosphate (R02719, EC 3.1.3.5). Catalysed by 5'-nucleotidase: OG417_12620; 5'-nucleotidase: OG417_26595.
* Xanthosine <=> Xanthine. Xanthosine + Orthophosphate <=> Xanthine + alpha-D-Ribose 1-phosphate (R02297, EC 2.4.2.1). Catalysed by purine-nucleoside phosphorylase: OG417_06435.
* dGTP <=> dGMP. dGTP + H2O <=> dGMP + Diphosphate (R01855, EC 3.6.1.-). Catalysed by XTP/dITP diphosphohydrolase: rdgB (OG417_10170).
* dGTP <=> Deoxyguanosine. dGTP + H2O <=> Deoxyguanosine + Triphosphate (R01856, EC 3.1.5.1). Catalysed by dGTPase: OG417_18700.
* Deoxyguanosine <=> dGMP. dGMP + H2O <=> Deoxyguanosine + Orthophosphate (R01968, EC 3.1.3.5). Catalysed by 5'-nucleotidase: OG417_12620; 5'-nucleotidase: OG417_26595.
* Deoxyguanosine <=> Guanine. Deoxyguanosine + Orthophosphate <=> Guanine + 2-Deoxy-D-ribose 1-phosphate (R01969, EC 2.4.2.1). Catalysed by purine-nucleoside phosphorylase: OG417_06435.
* Dihydrofolate <=> Folate. Dihydrofolate + NAD+ <=> Folate + NADH + H+ (R02235, EC 1.5.1.3). Catalysed by dihydrofolate reductase: OG417_08635.
* Folate <=> Tetrahydrofolate. Tetrahydrofolate + 2 NAD+ <=> Folate + 2 NADH + 2 H+ (R00937, EC 1.5.1.3). Catalysed by dihydrofolate reductase: OG417_08635.
* Tetrahydrofolate <=> 10-Formyltetrahydrofolate. 10-Formyltetrahydrofolate + H2O <=> Formate + Tetrahydrofolate (R00944, EC 3.5.1.10). Catalysed by formyltetrahydrofolate deformylase: purU (OG417_09425), purU (OG417_10405), purU (OG417_21115).
* Folinic acid <=> 5,10-Methenyltetrahydrofolate. ATP + Folinic acid + H+ <=> ADP + Orthophosphate + 5,10-Methenyltetrahydrofolate (R02301, EC 6.3.3.2). Catalysed by 5-formyltetrahydrofolate cyclo-ligase: OG417_44415.
* Tetrahydrofolate <=> 10-Formyltetrahydrofolate. L-Methionyl-tRNA + 10-Formyltetrahydrofolate <=> Tetrahydrofolate + N-Formylmethionyl-tRNA (R03940, EC 2.1.2.9). Catalysed by methionyl-tRNA formyltransferase: fmt (OG417_19890).
* Tetrahydrofolate <=> 5,10-Methenyltetrahydrofolate. 5'-Phosphoribosylglycinamide + 5,10-Methenyltetrahydrofolate + H2O <=> 5'-Phosphoribosyl-N-formylglycinamide + Tetrahydrofolate (R04326, EC 2.1.2.2). Catalysed by phosphoribosylglycinamide formyltransferase 1: purN.
* Folate <=> Tetrahydrofolate. Tetrahydrofolate + 2 NADP+ <=> Folate + 2 NADPH + 2 H+ (R00940, EC 1.5.1.3). Catalysed by dihydrofolate reductase: OG417_08635.
* Dihydrofolate <=> Folate. Dihydrofolate + NADP+ <=> Folate + NADPH + H+ (R02236, EC 1.5.1.3). Catalysed by dihydrofolate reductase: OG417_08635.
* L-Methionine <=> Methanethiol. O-Acetyl-L-homoserine + Methanethiol <=> L-Methionine + Acetate (R00651, EC 2.5.1.49). Catalysed by O-acetylhomoserine (thiol)-lyase: OG417_16650, OG417_31005.
* Methanethiol <=> Hydrogen sulfide. Methanethiol + Oxygen + H2O <=> Hydrogen sulfide + Formaldehyde + Hydrogen peroxide (R01851, EC 1.8.3.4). Catalysed by methanethiol oxidase: OG417_36820.
* Thiosulfate <=> Sulfite. Thiosulfate + Cyanide ion <=> Sulfite + Thiocyanate (R01931, EC 2.8.1.1). Catalysed by thiosulfate/3-mercaptopyruvate sulfurtransferase: OG417_40805, OG417_47085.
* Adenylyl sulfate <=> P1,P4-Bis(5'-adenosyl)tetraphosphate. Adenylyl sulfate + ATP <=> Sulfate + P1,P4-Bis(5'-adenosyl)tetraphosphate (R01618, EC 2.7.7.53). Catalysed by ATP adenylyltransferase: OG417_26810.
* AMP <=> Adenosine. ATP + Adenosine <=> ADP + AMP (R00185, EC 2.7.1.20). Catalysed by adenosine kinase: OG417_15805, OG417_19455.
* Adenosine <=> Adenine. Adenosine + Orthophosphate <=> Adenine + alpha-D-Ribose 1-phosphate (R01561, EC 2.4.2.1). Catalysed by purine-nucleoside phosphorylase: OG417_06435; purine-nucleoside/S-methyl-5'-thioadenosine phosphorylase / adenosine deaminase: pgeF.
* AMP <=> Adenine. AMP + Diphosphate <=> Adenine + 5-Phospho-alpha-D-ribose 1-diphosphate (R00190, EC 2.4.2.7). Catalysed by adenine phosphoribosyltransferase: OG417_15860, OG417_26925.
* P1,P4-Bis(5'-adenosyl)tetraphosphate <=> ADP. ADP + ATP <=> Orthophosphate + P1,P4-Bis(5'-adenosyl)tetraphosphate (R00126, EC 2.7.7.53). Catalysed by ATP adenylyltransferase: OG417_26810.
* ATP <=> 3',5'-Cyclic AMP. ATP <=> 3',5'-Cyclic AMP + Diphosphate (R00089, EC 4.6.1.1). Catalysed by adenylate cyclase: OG417_06670.
* 3',5'-Cyclic AMP <=> AMP. 3',5'-Cyclic AMP + H2O <=> AMP (R00191, EC 3.1.4.53). Catalysed by 3',5'-cyclic-AMP phosphodiesterase: OG417_05595.
* dATP <=> dADP. dATP + Pyruvate <=> dADP + Phosphoenolpyruvate (R01138, EC 2.7.1.40). Catalysed by pyruvate kinase: pyk.
* dADP <=> dAMP. ATP + dAMP <=> ADP + dADP (R01547, EC 2.7.4.3). Catalysed by adenylate kinase: OG417_05580, OG417_24780.
* dAMP <=> Deoxyadenosine. dAMP + H2O <=> Deoxyadenosine + Orthophosphate (R02088, EC 3.1.3.5). Catalysed by 5'-nucleotidase: OG417_12620; 5'-nucleotidase: OG417_26595.
* Deoxyadenosine <=> Deoxyinosine. Deoxyadenosine + H2O <=> Deoxyinosine + Ammonia (R02556, EC 3.5.4.4). Catalysed by adenosine deaminase: add, OG417_05300, OG417_06400.
* Deoxyadenosine <=> Adenine. Deoxyadenosine + Orthophosphate <=> Adenine + 2-Deoxy-D-ribose 1-phosphate (R02557, EC 2.4.2.1). Catalysed by purine-nucleoside phosphorylase: OG417_06435.
* Sulfite <=> Sulfate. Sulfite + Oxygen + H2O <=> Sulfate + Hydrogen peroxide (R00533, EC 1.8.3.1). Catalysed by sulfite oxidase: OG417_47370.
* Methanesulfonic acid <=> Sulfite. Methanesulfonic acid + Reduced FMN + Oxygen <=> FMN + Sulfite + H2O + Formaldehyde (R10206, EC 1.14.14.34, 1.14.14.5). Catalysed by FMN reductase: OG417_04185, OG417_10195, OG417_29360, ssuE (OG417_33055); alkanesulfonate monooxygenase: OG417_04245, OG417_10200, OG417_33070, OG417_33075.
* Cob(I)yrinate a,c diamide <=> Adenosyl cobyrinate a,c diamide. Cob(I)yrinate a,c diamide + ATP <=> Adenosyl cobyrinate a,c diamide + Triphosphate (R05220, EC 2.5.1.17). Catalysed by cob(I)alamin adenosyltransferase: OG417_09740; cob(I)alamin adenosyltransferase: cobO.
* 1-(5'-Phosphoribosyl)-5-amino-4-imidazolecarboxamide <=> 5-Amino-4-imidazolecarboxyamide. 1-(5'-Phosphoribosyl)-5-amino-4-imidazolecarboxamide + Diphosphate <=> 5-Amino-4-imidazolecarboxyamide + 5-Phospho-alpha-D-ribose 1-diphosphate (R04378, EC 2.4.2.7). Catalysed by adenine phosphoribosyltransferase: OG417_15860, OG417_26925.
* Hypoxanthine <=> Deoxyinosine. Deoxyinosine + Orthophosphate <=> Hypoxanthine + 2-Deoxy-D-ribose 1-phosphate (R02748, EC 2.4.2.1). Catalysed by purine-nucleoside phosphorylase: OG417_06435.
* IMP <=> Hypoxanthine. IMP + Diphosphate <=> Hypoxanthine + 5-Phospho-alpha-D-ribose 1-diphosphate (R01132, EC 2.4.2.8). Catalysed by hypoxanthine phosphoribosyltransferase: hpt.
* IMP <=> GMP. IMP + Ammonia + NADP+ <=> GMP + NADPH + H+ (R01134, EC 1.7.1.7). Catalysed by GMP reductase: OG417_23215.
* Dimethylallyl diphosphate <=> tRNA containing 6-isopentenyladenosine. Dimethylallyl diphosphate + tRNA adenine <=> Diphosphate + tRNA containing 6-isopentenyladenosine (R01122, EC 2.5.1.75). Catalysed by tRNA dimethylallyltransferase: miaA (OG417_17940).
* 3-Methyl-2-oxobutanoic acid <=> L-Valine. L-Valine + Pyruvate <=> 3-Methyl-2-oxobutanoic acid + L-Alanine (R01215, EC 2.6.1.66). Catalysed by alanine-synthesizing transaminase: OG417_41345.
* 3-Methyl-2-oxobutanoic acid <=> L-Valine. L-Valine + H2O + NAD+ <=> 3-Methyl-2-oxobutanoic acid + Ammonia + NADH + H+ (R01434, EC 1.4.1.23, 1.4.1.9). Catalysed by leucine dehydrogenase: OG417_34470; valine dehydrogenase (NAD+): OG417_04540.
* 3-Methyl-2-oxobutanoic acid <=> [Dihydrolipoyllysine-residue (2-methylpropanoyl)transferase] S-(2-methylpropanoyl)dihydrolipoyllysine. 3-Methyl-2-oxobutanoic acid + Enzyme N6-(lipoyl)lysine <=> [Dihydrolipoyllysine-residue (2-methylpropanoyl)transferase] S-(2-methylpropanoyl)dihydrolipoyllysine + CO2 (R01701, EC 1.2.4.4). Catalysed by 2-oxoisovalerate dehydrogenase E1 component subunit alpha: pdhA, OG417_32390; 2-oxoisovalerate dehydrogenase E1 component subunit beta: OG417_04330, OG417_32395.
* 2-Oxobutanoate <=> 2-(alpha-Hydroxypropyl)thiamine diphosphate. 2-Oxobutanoate + Thiamin diphosphate <=> 2-(alpha-Hydroxypropyl)thiamine diphosphate + CO2 (R10996, EC 1.2.4.4). Catalysed by 2-oxoisovalerate dehydrogenase E1 component subunit alpha: pdhA, OG417_32390; 2-oxoisovalerate dehydrogenase E1 component subunit beta: OG417_04330, OG417_32395.
* 2-(alpha-Hydroxypropyl)thiamine diphosphate <=> Enzyme N6-(S-propyldihydrolipoyl)lysine. 2-(alpha-Hydroxypropyl)thiamine diphosphate + Enzyme N6-(lipoyl)lysine <=> Enzyme N6-(S-propyldihydrolipoyl)lysine + Thiamin diphosphate (R10997, EC 1.2.4.4). Catalysed by 2-oxoisovalerate dehydrogenase E1 component subunit alpha: pdhA, OG417_32390; 2-oxoisovalerate dehydrogenase E1 component subunit beta: OG417_04330, OG417_32395.
* (S)-3-Methyl-2-oxopentanoic acid <=> L-Isoleucine. L-Isoleucine + NAD+ + H2O <=> (S)-3-Methyl-2-oxopentanoic acid + Ammonia + NADH + H+ (R02196, EC 1.4.1.9). Catalysed by leucine dehydrogenase: OG417_34470.
